GCF_964063755.1_Latilactobacillus_sakei_CIRM-BIA1912_protein_gapfilled_noO2_appliedMedium (Shinzen31/content): genome-scale metabolic model of an organism or community that the file does not name
File GCF_964063755.1_Latilactobacillus_sakei_CIRM-BIA1912_protein_gapfilled_noO2_appliedMedium.xml in the GitHub repository Shinzen31/content.

The model has 825 reactions, 822 metabolites and 493 genes. Metabolites by compartment: cytosol 746, extracellular space 76.
The model file names no subsystems; reactions are grouped by the subsystem or pathway that their identifiers have in BiGG, VMH, KEGG or MetaCyc, so a group may be only a fragment of its pathway.

Subsystems (reactions, genes):
- Reactions with no subsystem: 218, 166
- Transport: 79, 79
- Exchange and demand reactions: 77, 0
- Purine metabolism: 58, 49
- Pyrimidine metabolism: 54, 35
- Fatty acid biosynthesis: 34, 13
- Glycolysis / Gluconeogenesis: 16, 22
- Amino sugar and nucleotide sugar metabolism: 14, 13
- Pentose phosphate pathway: 13, 12
- Galactose metabolism: 11, 8
- Arginine and proline metabolism: 10, 8
- Glycerophospholipid metabolism: 10, 6
- Alanine, aspartate and glutamate metabolism: 10, 10
- Peptidoglycan biosynthesis: 9, 6
- Nicotinate and nicotinamide metabolism: 9, 6
- Pantothenate and CoA biosynthesis: 9, 6
- Pentose and glucuronate interconversions: 9, 7
- Folate biosynthesis: 8, 6
- One carbon pool by folate: 8, 7
- Phenylalanine, tyrosine and tryptophan biosynthesis: 7, 4
- Thiamine metabolism: 7, 7
- biotin biosynthesis I: 7, 5
- Terpenoid backbone biosynthesis: 7, 7
- Fatty acid elongation: 6, 1
- Ubiquinone and other terpenoid-quinone biosynthesis: 6, 1
- Cysteine and methionine metabolism: 6, 6
- Pyruvate metabolism: 6, 9
- Starch and sucrose metabolism: 5, 2
- Glycine, serine and threonine metabolism: 5, 9
- Glycerolipid metabolism: 4, 6
- Fructose and mannose metabolism: 4, 4
- Methane metabolism: 4, 3
- Propanoate metabolism: 4, 7
- Glyoxylate and dicarboxylate metabolism: 4, 3
- Lysine biosynthesis: 3, 2
- Streptomycin biosynthesis: 3, 3
- D-Glutamine and D-glutamate metabolism: 3, 3
- Riboflavin metabolism: 2, 1
- Taurine and hypotaurine metabolism: 2, 4
- Biosynthesis of type II polyketide backbone: 2, 0
- Biotin metabolism: 2, 1
- Carbon fixation in photosynthetic organisms: 2, 2
- superpathway of menaquinol-8 biosynthesis II: 2, 0
- glycerol-3-phosphate to cytochrome bo oxidase electron transfer: 2, 1
- Nitrogen metabolism: 2, 0
- Butanoate metabolism: 2, 2
- Lipoic acid metabolism: 2, 1
- Porphyrin and chlorophyll metabolism: 2, 1
- yersiniabactin biosynthesis: 2, 0
- Valine, leucine and isoleucine biosynthesis: 2, 1
- superpathway of histidine, purine, and pyrimidine biosynthesis: 2, 0
- peptidoglycan biosynthesis V (beta-lactam resistance): 2, 0
- Glutathione metabolism: 2, 2
- Inositol phosphate metabolism: 2, 1
- D-Alanine metabolism: 2, 3
- Phenylalanine metabolism: 2, 5
- demethylmenaquinol-8 biosynthesis II: 1, 0
- superoxide radicals degradation: 1, 1
- glycerol degradation I: 1, 3
- Fatty Acid Degradation: 1, 1
- base-degraded thiamine salvage: 1, 1
- pyruvate fermentation to acetate and lactate I: 1, 4
- Carbon fixation pathways in prokaryotes: 1, 1
- ATP biosynthesis: 1, 7
- heterolactic fermentation: 1, 2
- glycerol degradation V: 1, 1
- Biosynthesis of siderophore group nonribosomal peptides: 1, 2
- citrate lyase activation: 1, 1
- Valine, leucine and isoleucine degradation: 1, 1
- rubber biosynthesis: 1, 1
- polyphosphate metabolism: 1, 0
- N10-formyl-tetrahydrofolate biosynthesis: 1, 0
- Aminoacyl-tRNA biosynthesis: 1, 1
- Lipopolysaccharide biosynthesis: 1, 2
- 1,3-propanediol biosynthesis (engineered): 1, 1
- Sulfur metabolism: 1, 2
- pentose phosphate pathway (oxidative branch) I: 1, 1
- enterobacterial common antigen biosynthesis: 1, 1
- thiamine diphosphate biosynthesis I (E. coli): 1, 1
- superpathway of purine nucleotides de novo biosynthesis II: 1, 0
- Tryptophan metabolism: 1, 0
- L-lysine degradation VII: 1, 0
- poly(ribitol phosphate) wall teichoic acid biosynthesis I (B. subtilis): 1, 1
- Synthesis and degradation of ketone bodies: 1, 1
- poly(glycerol phosphate) wall teichoic acid biosynthesis: 1, 0
- sedoheptulose bisphosphate bypass: 1, 1
- aerobic respiration I (cytochrome c): 1, 1
- glutamate removal from folates: 1, 0
- superpathway of chorismate metabolism: 1, 0
- pyrimidine deoxyribonucleotides de novo biosynthesis II: 1, 0
- adenosylcobalamin biosynthesis I (anaerobic): 1, 0
- Lysine degradation: 1, 0
- lovastatin biosynthesis: 1, 0
- 9-decynoate biosynthesis: 1, 2
- (aminomethyl)phosphonate degradation: 1, 1
- Benzoate degradation: 1, 1